# De Novo Triacylglycerol Biosynthesis TG(22:1(13Z)/18:0/20:3(8Z,11Z,14Z)) (SMP0036838, PW037740)

Organism: Homo sapiens
Category: Metabolic

## Description
A triglyceride (TG, triacylglycerol, TAG, or triacylglyceride) is an ester derived from glycerol and three fatty acids. Triglycerides are the main constituents of body fat in humans and other animals, as well as vegetable fat. They are also present in the blood to enable the bidirectional transference of adipose fat and blood glucose from the liver, and are a major component of human skin oils. (Wikipedia) De novo biosynthesis of triglycerides is also known as the phosphatidic acid pathway, and it is mainly associated with the liver and adipose tissue. All membrane-localized enzymes are coloured dark green in the image. First, dihydroxyacetone phosphate (or glycerone phosphate) from glycolysis is used by the cytosolic enzyme glycerol-3-phosphate dehydrogenase [NAD(+)] to synthesize sn-glycerol 3-phosphate. Second, the mitochondrial outer membrane enzyme glycerol-3-phosphate acyltransferase esterifies an acyl-group to the sn-1 position of sn-glycerol 3-phosphate to form 1-acyl-sn-glycerol 3-phosphate (lysophosphatidic acid or LPA). The next three steps are localized to the endoplasmic reticulum membrane. The enzyme 1-acyl-sn-glycerol-3-phosphate acyltransferase converts LPA into phosphatidic acid (1,2-diacyl-sn-glycerol 3-phosphate) by esterifying an acyl-group to the sn-2 position of the glycerol backbone. Next, magnesium-dependent phosphatidate phosphatase catalyzes the conversion of phosphatidic acid into diacylglycerol. Last, the enzyme diacylglycerol O-acyltransferase synthesizes triacylglycerol from diacylglycerol and a fatty acyl-CoA.

## Proteins
Glycerol-3-phosphate acyltransferase 1, mitochondrial (GPAM, Q9HCL2); Glycerol-3-phosphate dehydrogenase [NAD(+)], cytoplasmic (GPD1, P21695); 1-acyl-sn-glycerol-3-phosphate acyltransferase alpha (AGPAT1, Q99943); Diacylglycerol O-acyltransferase 1 (DGAT1, O75907); Phosphatidate phosphatase LPIN1 (LPIN1, Q14693)

## Metabolites
Coenzyme A; DG(22:1(13Z)/18:0/0:0); Dihomo-gamma-Linolenoyl-CoA; Dihydroxyacetone phosphate; Erucoyl-CoA; Glycerol 3-phosphate; Hydrogen Ion; LPA(22:1(13Z)/0:0); NAD; NADH; PA(22:1(13Z)/18:0); Phosphate; Stearoyl-CoA; TG(22:1(13Z)/18:0/20:3(8Z,11Z,14Z)); Water

## Reactions
1. NADH + Dihydroxyacetone phosphate + Hydrogen Ion => NAD + Glycerol 3-phosphate; catalyst: Glycerol-3-phosphate dehydrogenase [NAD(+)], cytoplasmic (GPD1)
2. Glycerol 3-phosphate + Erucoyl-CoA => Coenzyme A + LPA(22:1(13Z)/0:0); catalyst: Glycerol-3-phosphate acyltransferase 1, mitochondrial (GPAM)
3. LPA(22:1(13Z)/0:0) + Stearoyl-CoA => Coenzyme A + PA(22:1(13Z)/18:0); catalyst: 1-acyl-sn-glycerol-3-phosphate acyltransferase alpha (AGPAT1)
4. Water + PA(22:1(13Z)/18:0) => DG(22:1(13Z)/18:0/0:0) + Phosphate; catalyst: Phosphatidate phosphatase LPIN1 (LPIN1)
5. DG(22:1(13Z)/18:0/0:0) + Dihomo-gamma-Linolenoyl-CoA => Coenzyme A + TG(22:1(13Z)/18:0/20:3(8Z,11Z,14Z)); catalyst: Diacylglycerol O-acyltransferase 1 (DGAT1)

## Linked pathways
Glycolysis via Dihydroxyacetone phosphate

## References
PMID 18238778, PMID 21873652, PMID 16214399, PMID 8944226, PMID 24549054, PMID 7772607, PMID 14702039, PMID 17974005